dTMP de novo biosynthesis (mitochondrial) in an organism or community that the file does not name
Subsystem of Fischerella-sp-NIES-3754 (paromita98/RECONSTRUCTION-OF-GENOME-SCALE-METABOLIC-MODEL), a genome-scale metabolic model of an organism or community that the file does not name. It holds 8 reactions and 1 gene.

1. 5,6,7,8-Tetrahydrofolate:NAD+ oxidoreductase (rxn00684_c0), EC 1.5.1.3, 1.5.1.4
   NAD + Tetrahydrofolate <=> H+ + NADH + Dihydrofolate  (cytosol)

2. 5,6,7,8-Tetrahydrofolate:NADP+ oxidoreductase (rxn00686_c0), EC 1.5.1.3, 1.5.1.4
   NADP + Tetrahydrofolate <=> H+ + NADPH + Dihydrofolate  (cytosol)

3. Dihydrofolate:NAD+ oxidoreductase (rxn01601_c0), EC 1.5.1.3, 1.5.1.4
   NAD + Dihydrofolate <=> H+ + NADH + Folate  (cytosol)

4. Dihydrofolate:NADP+ oxidoreductase (rxn01602_c0), EC 1.5.1.3, 1.5.1.4
   H+ + NADPH + Folate => NADP + Dihydrofolate  (cytosol)

5. 5,6,7,8-tetrahydrofolate:NADP+ oxidoreductase (rxn12649_c0), EC 1.5.1.3, 1.5.1.4
   2 H+ + 2 NADPH + Folate => 2 NADP + Tetrahydrofolate  (cytosol)

6. 5,10-Methylenetetrahydrofolate:glycine hydroxymethyltransferase (rxn00692_c0), EC 2.1.2.1
   H2O + Glycine + 5-10-Methylenetetrahydrofolate <=> L-Serine + Tetrahydrofolate  (cytosol)
   Genes: NZ_AP017305_1_3370246_3371526

7. 5,10-methylenetetrahydromethanopterin:glycine hydroxymethyltransferase (rxn15964_c0), EC 2.1.2.1
   L-Serine + H4MPT => H2O + Glycine + 5,10-Methylenetetrahydromethanopterin  (cytosol)
   Genes: NZ_AP017305_1_3370246_3371526

8. 5,6,7,8-Tetrahydrofolate:NAD+ oxidoreductase (rxn14120_c0), EC 1.5.1.3, 1.5.1.4
   2 H+ + 2 NADH + Folate => 2 NAD + Tetrahydrofolate  (cytosol)